v4.1.2 (JBiaggi/GECKO): Pentose phosphate pathway
Organism: Yarrowia lipolytica
36 reactions and 20 genes.

reaction | equation | compartment | EC | gene rule | PMID
deoxyribokinase | 2-deoxy-D-ribose + 0.192516 prot_Q6CEK6 + ATP → 2-deoxy-D-ribose 5-phosphate + ADP + H+ | cytoplasm | 2.7.1.15 | YALI0B14927g | -
ribokinase | 0.192516 prot_Q6CEK6 + ATP + D-ribose → ADP + H+ + ribose-5-phosphate | cytoplasm | 2.7.1.15 | YALI0B14927g | 1964349
phosphopentomutase (reversible) | 22.2035 prot_Q6C7B8 + ribose-5-phosphate → alpha-D-ribose 1-phosphate | cytoplasm | 5.4.2.2, 5.4.2.7 | YALI0E02090g | -
phosphopentomutase | 22.2035 prot_Q6C7B8 + alpha-D-ribose 1-phosphate → ribose-5-phosphate | cytoplasm | 5.4.2.2, 5.4.2.7 | YALI0E02090g | -
phosphopentomutase (reversible) | 24.8315 prot_Q6C7B1 + ribose-5-phosphate → alpha-D-ribose 1-phosphate | cytoplasm | 5.4.2.2, 5.4.2.7 | YALI0E02244g | -
phosphopentomutase | 24.8315 prot_Q6C7B1 + alpha-D-ribose 1-phosphate → ribose-5-phosphate | cytoplasm | 5.4.2.2, 5.4.2.7 | YALI0E02244g | -
phosphoribosylpyrophosphate synthetase | 1.45922 prot_Q6C3T1 + 1.68523 prot_Q6CG51 + ATP + ribose-5-phosphate → AMP + H+ + PRPP | cytoplasm | 2.7.6.1 | YALI0E32351g and YALI0B00836g | 10212224
phosphoribosylpyrophosphate synthetase | 15.0812 prot_Q6C0G0 + 22.7008 prot_Q6CER7 + ATP + ribose-5-phosphate → AMP + H+ + PRPP | cytoplasm | 2.7.6.1 | YALI0F25047g and YALI0B13552g | 10212224
ribose-5-phosphate isomerase (reversible) | 0.000138643 prot_Q6CFH4 + ribose-5-phosphate → D-ribulose 5-phosphate | cytoplasm | 5.3.1.6 | YALI0B06941g | 9763699
ribose-5-phosphate isomerase | 0.000182379 prot_Q6CFH4 + D-ribulose 5-phosphate → ribose-5-phosphate | cytoplasm | 5.3.1.6 | YALI0B06941g | 9763699
transketolase 1 | 0.217334 prot_Q6C6T4 + D-xylulose 5-phosphate + ribose-5-phosphate → glyceraldehyde 3-phosphate + sedoheptulose 7-phosphate | cytoplasm | 2.2.1.1 | YALI0E06479g | 8268320
fructose-bisphosphate aldolase (reversible) | 0.555028 prot_Q6C4K5 + dihydroxyacetone phosphate + glyceraldehyde 3-phosphate → D-fructose 1,6-bisphosphate | cytoplasm | 4.1.2.13 | YALI0E26004g | 8435847
fructose-bisphosphatase | 2.08039 prot_Q6CGV1 + D-fructose 1,6-bisphosphate + H2O → D-fructose 6-phosphate + phosphate | cytoplasm | 3.1.3.11 | YALI0A15972g | -
glucose-6-phosphate isomerase (reversible) | 0.0264714 prot_Q6C2I1 + D-fructose 6-phosphate → D-glucose 6-phosphate | cytoplasm | 5.3.1.9 | YALI0F07711g | 8435847
glucose 6-phosphate dehydrogenase | 0.190435 prot_Q6C4Y7 + D-glucose 6-phosphate + NADP(+) → 6-O-phosphono-D-glucono-1,5-lactone + H+ + NADPH | cytoplasm | 1.1.1.49 | YALI0E22649g | 2269430
6-phosphogluconolactonase | 0.00282047 prot_Q6CBG4 + 6-O-phosphono-D-glucono-1,5-lactone + H2O → 6-phospho-D-gluconate + H+ | cytoplasm | 3.1.1.31 | YALI0C19085g | 14454532
phosphogluconate dehydrogenase | 0.203908 prot_Q6CEH4 + 6-phospho-D-gluconate + NADP(+) → carbon dioxide + D-ribulose 5-phosphate + NADPH | cytoplasm | 1.1.1.44 | YALI0B15598g | 24626
ribulose 5-phosphate 3-epimerase | 0.00581261 prot_Q6CC71 + D-ribulose 5-phosphate → D-xylulose 5-phosphate | cytoplasm | 5.1.3.1 | YALI0C11880g | 9032985
ribulose 5-phosphate 3-epimerase (reversible) | 0.00581261 prot_Q6CC71 + D-xylulose 5-phosphate → D-ribulose 5-phosphate | cytoplasm | 5.1.3.1 | YALI0C11880g | 9032985
transketolase 2 | 0.217334 prot_Q6C6T4 + D-erythrose 4-phosphate + D-xylulose 5-phosphate → D-fructose 6-phosphate + glyceraldehyde 3-phosphate | cytoplasm | 2.2.1.1 | YALI0E06479g | -
phosphofructokinase | 0.0807291 prot_P59680 + ATP + D-fructose 6-phosphate → ADP + D-fructose 1,6-bisphosphate + H+ | cytoplasm | 2.7.1.11 | YALI0D16357g and YALI0D16357g | 3007939
fructose-bisphosphate aldolase | 0.172102 prot_Q6C4K5 + D-fructose 1,6-bisphosphate → dihydroxyacetone phosphate + glyceraldehyde 3-phosphate | cytoplasm | 4.1.2.13 | YALI0E26004g | 8435847
D-fructose 1-phosphate D-glyceraldehyde-3-phosphate-lyase (reversible) | 5550.28 prot_Q6C4K5 + D-glyceraldehyde + dihydroxyacetone phosphate → D-fructose 1-phosphate | cytoplasm | 4.1.2.13 | YALI0E26004g | -
D-fructose 1-phosphate D-glyceraldehyde-3-phosphate-lyase | 1.82575 prot_Q6C4K5 + D-fructose 1-phosphate → D-glyceraldehyde + dihydroxyacetone phosphate | cytoplasm | 4.1.2.13 | YALI0E26004g | -
sedoheptulose 1,7-bisphosphate D-glyceraldehyde-3-phosphate-lyase (reversible) | 5550.28 prot_Q6C4K5 + D-erythrose 4-phosphate + dihydroxyacetone phosphate → sedoheptulose 1,7-bisphosphate | cytoplasm | 4.1.2.13 | YALI0E26004g | -
sedoheptulose 1,7-bisphosphate D-glyceraldehyde-3-phosphate-lyase | 3700.19 prot_Q6C4K5 + sedoheptulose 1,7-bisphosphate → D-erythrose 4-phosphate + dihydroxyacetone phosphate | cytoplasm | 4.1.2.13 | YALI0E26004g | -
transaldolase (reversible) | 0.433273 prot_Q6C1K2 + D-erythrose 4-phosphate + D-fructose 6-phosphate → glyceraldehyde 3-phosphate + sedoheptulose 7-phosphate | cytoplasm | 2.2.1.2 | YALI0F15587g | 8300619
transaldolase | 0.763226 prot_Q6C1K2 + glyceraldehyde 3-phosphate + sedoheptulose 7-phosphate → D-erythrose 4-phosphate + D-fructose 6-phosphate | cytoplasm | 2.2.1.2 | YALI0F15587g | 8300619
transketolase 2 (reversible) | 0.217334 prot_Q6C6T4 + D-fructose 6-phosphate + glyceraldehyde 3-phosphate → D-erythrose 4-phosphate + D-xylulose 5-phosphate | cytoplasm | 2.2.1.1 | YALI0E06479g | -
transketolase 1 (reversible) | 0.217334 prot_Q6C6T4 + glyceraldehyde 3-phosphate + sedoheptulose 7-phosphate → D-xylulose 5-phosphate + ribose-5-phosphate | cytoplasm | 2.2.1.1 | YALI0E06479g | 8268320
phosphofructokinase (s7p) | 0.0807291 prot_P59680 + ATP + sedoheptulose 7-phosphate → ADP + H+ + sedoheptulose 1,7-bisphosphate | cytoplasm | 2.7.1.11 | YALI0D16357g and YALI0D16357g | -
6-phosphogluconolactonase | 0.00220223 prot_Q6C682 + 6-O-phosphono-D-glucono-1,5-lactone + H2O → 6-phospho-D-gluconate + H+ | cytoplasm | 3.1.1.31 | YALI0E11671g | 14454532
glucose-6-phosphate isomerase | 0.00622293 prot_Q6C2I1 + D-glucose 6-phosphate → D-fructose 6-phosphate | cytoplasm | 5.3.1.9 | YALI0F07711g | 8435847
phosphoglucomutase | 2.22035 prot_Q6C7B8 + D-glucose 6-phosphate → D-glucose 1-phosphate | cytoplasm | 5.4.2.2 | YALI0E02090g | 18042468, 8119301
phosphoglucomutase (reversible) | 22.2035 prot_Q6C7B8 + D-glucose 1-phosphate → D-glucose 6-phosphate | cytoplasm | 5.4.2.2 | YALI0E02090g | 18042468, 8119301
ATP:D-Gluconate 6-phosphotransferase | D-gluconate + 0.582924 prot_Q6C2H6 + ATP → 6-phospho-D-gluconate + ADP + H+ | cytoplasm | 2.7.1.12 | YALI0F07821g | -

Genes: YALI0C19085g, YALI0E11671g, YALI0E26004g, YALI0B14927g, YALI0A15972g, YALI0E22649g, YALI0F07711g, YALI0D16357g, YALI0E02090g, YALI0B15598g, YALI0E02244g, YALI0E32351g, YALI0B00836g, YALI0F25047g, YALI0B13552g, YALI0B06941g, YALI0C11880g, YALI0F15587g, YALI0E06479g, YALI0F07821g